A KEGG organism pathway
Organism: Methanoculleus receptaculi (Prokaryotes > Archaea > Methanobacteriota > Methanoculleus) (part 1 of 4)
Genes are placed on KEGG's reference pathway by orthology. The organism may not use every step.

[Reaction sequence 1]
1) 2-Oxoglutarate + Acetyl-CoA <=> (R)-2-Hydroxybutane-1,2,4-tricarboxylate. Acetyl-CoA + H2O + 2-Oxoglutarate <=> (R)-2-Hydroxybutane-1,2,4-tricarboxylate + CoA (R00271, EC 2.3.3.14). Catalysed by methanogen homocitrate synthase: R6Y96_02550.
2) (R)-2-Hydroxybutane-1,2,4-tricarboxylate <=> (Z)-But-1-ene-1,2,4-tricarboxylate. (R)-2-Hydroxybutane-1,2,4-tricarboxylate <=> (Z)-But-1-ene-1,2,4-tricarboxylate + H2O (R03444, EC 4.2.1.114). Catalysed by methanogen homoaconitase large subunit: R6Y96_02545; methanogen homoaconitase small subunit: R6Y96_02540.
3) (Z)-But-1-ene-1,2,4-tricarboxylate <=> Homoisocitrate. Homoisocitrate <=> (Z)-But-1-ene-1,2,4-tricarboxylate + H2O (R04371, EC 4.2.1.114). Catalysed by methanogen homoaconitase large subunit: R6Y96_02545; methanogen homoaconitase small subunit: R6Y96_02540.
* Alternative to steps 2-3: (R)-2-Hydroxybutane-1,2,4-tricarboxylate <=> Homoisocitrate (R09720, EC 4.2.1.114). Catalysed by methanogen homoaconitase large subunit: R6Y96_02545; methanogen homoaconitase small subunit: R6Y96_02540.
4) Homoisocitrate <=> 2-Oxoadipate. Homoisocitrate + NAD+ <=> 2-Oxoadipate + CO2 + NADH + H+ (R01934, EC 1.1.1.87). Catalysed by methanogen homoisocitrate dehydrogenase: R6Y96_02530.
5) 2-Oxoadipate + Acetyl-CoA <=> (R)-(Homo)2-citrate. 2-Oxoadipate + Acetyl-CoA + H2O <=> (R)-(Homo)2-citrate + CoA (R08331, EC 2.3.3.-). Catalysed by methanogen homocitrate synthase: R6Y96_02550.
6) (R)-(Homo)2-citrate <=> cis-(Homo)2-aconitate. (R)-(Homo)2-citrate <=> cis-(Homo)2-aconitate + H2O (R10392, EC 4.2.1.114). Catalysed by methanogen homoaconitase large subunit: R6Y96_02545; methanogen homoaconitase small subunit: R6Y96_02540.
7) cis-(Homo)2-aconitate <=> (-)-threo-Iso(homo)2-citrate. cis-(Homo)2-aconitate + H2O <=> (-)-threo-Iso(homo)2-citrate (R10393, EC 4.2.1.114). Catalysed by methanogen homoaconitase large subunit: R6Y96_02545; methanogen homoaconitase small subunit: R6Y96_02540.
* Alternative to steps 6-7: (R)-(Homo)2-citrate <=> (-)-threo-Iso(homo)2-citrate (R10391, EC 4.2.1.114). Catalysed by methanogen homoaconitase large subunit: R6Y96_02545; methanogen homoaconitase small subunit: R6Y96_02540.
8) (-)-threo-Iso(homo)2-citrate <=> 2-Oxopimelate. (-)-threo-Iso(homo)2-citrate + NAD+ <=> 2-Oxopimelate + CO2 + NADH + H+ (R08214, EC 1.1.1.-). Catalysed by methanogen homoisocitrate dehydrogenase: R6Y96_02530.
9) 2-Oxopimelate + Acetyl-CoA <=> (R)-(Homo)3-citrate. 2-Oxopimelate + Acetyl-CoA + H2O <=> (R)-(Homo)3-citrate + CoA (R08332, EC 2.3.3.-). Catalysed by methanogen homocitrate synthase: R6Y96_02550.
10) (R)-(Homo)3-citrate <=> cis-(Homo)3-aconitate. (R)-(Homo)3-citrate <=> cis-(Homo)3-aconitate + H2O (R10395, EC 4.2.1.114). Catalysed by methanogen homoaconitase large subunit: R6Y96_02545; methanogen homoaconitase small subunit: R6Y96_02540.
11) cis-(Homo)3-aconitate <=> (-)-threo-Iso(homo)3-citrate. cis-(Homo)3-aconitate + H2O <=> (-)-threo-Iso(homo)3-citrate (R10396, EC 4.2.1.114). Catalysed by methanogen homoaconitase large subunit: R6Y96_02545; methanogen homoaconitase small subunit: R6Y96_02540.
* Alternative to steps 10-11: (R)-(Homo)3-citrate <=> (-)-threo-Iso(homo)3-citrate (R10394, EC 4.2.1.114). Catalysed by methanogen homoaconitase large subunit: R6Y96_02545; methanogen homoaconitase small subunit: R6Y96_02540.
12) (-)-threo-Iso(homo)3-citrate <=> 2-Oxosuberate. (-)-threo-Iso(homo)3-citrate + NAD+ <=> 2-Oxosuberate + CO2 + NADH + H+ (R08215, EC 1.1.1.-). Catalysed by methanogen homoisocitrate dehydrogenase: R6Y96_02530.

[Reaction sequence 2]
1) Pyruvate <=> (S)-2-Acetolactate. (S)-2-Acetolactate + CO2 <=> 2 Pyruvate (R00226, EC 2.2.1.6). Catalysed by acetolactate synthase I/II/III large subunit: ilvB (R6Y96_05725); acetolactate synthase I/III small subunit: ilvN (R6Y96_05730).
2) (S)-2-Acetolactate <=> 3-Hydroxy-3-methyl-2-oxobutanoic acid (R05071, EC 1.1.1.86). Catalysed by ketol-acid reductoisomerase: ilvC (R6Y96_03415).
3) 3-Hydroxy-3-methyl-2-oxobutanoic acid => (R)-2,3-Dihydroxy-3-methylbutanoate. (R)-2,3-Dihydroxy-3-methylbutanoate + NADP+ <=> 3-Hydroxy-3-methyl-2-oxobutanoic acid + NADPH + H+ (R04440, EC 1.1.1.86). Catalysed by ketol-acid reductoisomerase: ilvC.
* Alternative to steps 2-3: (S)-2-Acetolactate => (R)-2,3-Dihydroxy-3-methylbutanoate. (R)-2,3-Dihydroxy-3-methylbutanoate + NADP+ <=> (S)-2-Acetolactate + NADPH + H+ (R04439, EC 1.1.1.86). Catalysed by ketol-acid reductoisomerase: ilvC.
4) (R)-2,3-Dihydroxy-3-methylbutanoate <=> 3-Methyl-2-oxobutanoic acid. (R)-2,3-Dihydroxy-3-methylbutanoate <=> 3-Methyl-2-oxobutanoic acid + H2O (R04441, EC 4.2.1.9). Catalysed by dihydroxy-acid dehydratase: ilvD (R6Y96_07285).
5) 3-Methyl-2-oxobutanoic acid <=> L-Valine. L-Valine + 2-Oxoglutarate <=> 3-Methyl-2-oxobutanoic acid + L-Glutamate (R01214, EC 2.6.1.42). Catalysed by branched-chain amino acid aminotransferase: ilvE (R6Y96_04895).
6) New starting compound: 2-Oxobutanoate <=> (S)-2-Aceto-2-hydroxybutanoate. Pyruvate + 2-Oxobutanoate <=> (S)-2-Aceto-2-hydroxybutanoate + CO2 (R08648, EC 2.2.1.6). Catalysed by acetolactate synthase I/II/III large subunit: ilvB; acetolactate synthase I/III small subunit: ilvN.
7) (S)-2-Aceto-2-hydroxybutanoate <=> (R)-3-Hydroxy-3-methyl-2-oxopentanoate (R05069, EC 1.1.1.86). Catalysed by ketol-acid reductoisomerase: ilvC.
8) (R)-3-Hydroxy-3-methyl-2-oxopentanoate => (R)-2,3-Dihydroxy-3-methylpentanoate. (R)-2,3-Dihydroxy-3-methylpentanoate + NADP+ <=> (R)-3-Hydroxy-3-methyl-2-oxopentanoate + NADPH + H+ (R05068, EC 1.1.1.86). Catalysed by ketol-acid reductoisomerase: ilvC.
9) (R)-2,3-Dihydroxy-3-methylpentanoate <=> (S)-3-Methyl-2-oxopentanoic acid. (R)-2,3-Dihydroxy-3-methylpentanoate <=> (S)-3-Methyl-2-oxopentanoic acid + H2O (R05070, EC 4.2.1.9). Catalysed by dihydroxy-acid dehydratase: ilvD.
10) (S)-3-Methyl-2-oxopentanoic acid <=> L-Isoleucine. L-Isoleucine + 2-Oxoglutarate <=> (S)-3-Methyl-2-oxopentanoic acid + L-Glutamate (R02199, EC 2.6.1.42). Catalysed by branched-chain amino acid aminotransferase: ilvE.

[Reaction sequence 3]
1) CO2 <=> Formylmethanofuran. Formylmethanofuran + 2 Oxidized ferredoxin + H2O <=> Methanofuran + 2 Reduced ferredoxin + CO2 + 2 H+ (R03015, EC 1.2.7.12). Catalysed by formylmethanofuran dehydrogenase subunit D: R6Y96_02610, R6Y96_02975, R6Y96_09070; 4Fe-4S ferredoxin: R6Y96_02585; 4Fe-4S ferredoxin: R6Y96_02580; formylmethanofuran dehydrogenase subunit E: R6Y96_02435, R6Y96_06460.
2) Formylmethanofuran <=> 5-Formyl-5,6,7,8-tetrahydromethanopterin. Formylmethanofuran + 5,6,7,8-Tetrahydromethanopterin <=> Methanofuran + 5-Formyl-5,6,7,8-tetrahydromethanopterin (R03390, EC 2.3.1.101). Catalysed by formylmethanofuran--tetrahydromethanopterin N-formyltransferase: fhcD (R6Y96_02575).
3) 5-Formyl-5,6,7,8-tetrahydromethanopterin <=> 5,10-Methenyltetrahydromethanopterin. 5,10-Methenyltetrahydromethanopterin + H2O <=> 5-Formyl-5,6,7,8-tetrahydromethanopterin + H+ (R03464, EC 3.5.4.27). Catalysed by methenyltetrahydromethanopterin cyclohydrolase: mch (R6Y96_02265), mch (R6Y96_09325).
4) 5,10-Methenyltetrahydromethanopterin <=> 5,10-Methylenetetrahydromethanopterin. 5,10-Methylenetetrahydromethanopterin + Coenzyme F420 + H+ <=> 5,10-Methenyltetrahydromethanopterin + Reduced coenzyme F420 (R04456, EC 1.5.98.1). Catalysed by methylenetetrahydromethanopterin dehydrogenase: R6Y96_09835.
5) 5,10-Methylenetetrahydromethanopterin <=> 5-Methyl-5,6,7,8-tetrahydromethanopterin. 5,10-Methylenetetrahydromethanopterin + Reduced coenzyme F420 <=> 5-Methyl-5,6,7,8-tetrahydromethanopterin + Coenzyme F420 (R04464, EC 1.5.98.2). Catalysed by 5,10-methylenetetrahydromethanopterin reductase: R6Y96_00050.
6) 5-Methyl-5,6,7,8-tetrahydromethanopterin + Coenzyme M => 2-(Methylthio)ethanesulfonate. 5-Methyl-5,6,7,8-tetrahydromethanopterin + Coenzyme M + 2 Sodium cation(side 1) <=> 5,6,7,8-Tetrahydromethanopterin + 2-(Methylthio)ethanesulfonate + 2 Sodium cation(side 2) (R04347, EC 7.2.1.4). Catalysed by tetrahydromethanopterin S-methyltransferase subunit A: mtrA (R6Y96_02675), mtrA (R6Y96_02685); tetrahydromethanopterin S-methyltransferase subunit B: mtrB (R6Y96_02670); tetrahydromethanopterin S-methyltransferase subunit C: mtrC (R6Y96_02665); tetrahydromethanopterin S-methyltransferase subunit D: mtrD (R6Y96_02660); tetrahydromethanopterin S-methyltransferase subunit E: mtrE (R6Y96_02655); tetrahydromethanopterin S-methyltransferase subunit F: R6Y96_02680; tetrahydromethanopterin S-methyltransferase subunit H: mtrH (R6Y96_02690).
7) 2-(Methylthio)ethanesulfonate + Coenzyme B <=> Methane + Coenzyme M 7-mercaptoheptanoylthreonine-phosphate heterodisulfide. Coenzyme B + 2-(Methylthio)ethanesulfonate <=> Coenzyme M 7-mercaptoheptanoylthreonine-phosphate heterodisulfide + Methane (R04541, EC 2.8.4.1). Catalysed by methyl-coenzyme M reductase alpha subunit: mcrA (R6Y96_02650), mcrA (R6Y96_02995); methyl-coenzyme M reductase beta subunit: mcrB (R6Y96_02630), mcrB (R6Y96_02980); methyl-coenzyme M reductase gamma subunit: mcrG (R6Y96_02645), mcrG (R6Y96_02990).
8) Coenzyme M 7-mercaptoheptanoylthreonine-phosphate heterodisulfide <=> Coenzyme B + Coenzyme M. Coenzyme B + Coenzyme M + 2 Oxidized ferredoxin <=> Coenzyme M 7-mercaptoheptanoylthreonine-phosphate heterodisulfide + 2 Reduced ferredoxin + 2 H+ (R11931, EC 1.8.7.3). Catalysed by heterodisulfide reductase subunit B2: hdrB (R6Y96_02595); heterodisulfide reductase subunit C2: hdrC (R6Y96_02590). Alternatively: Coenzyme B + Coenzyme M + 2 Coenzyme F420 + 2 Reduced ferredoxin + 2 H+ <=> Coenzyme M 7-mercaptoheptanoylthreonine-phosphate heterodisulfide + 2 Reduced coenzyme F420 + 2 Oxidized ferredoxin (R11928, EC 1.8.98.4). Catalysed by heterodisulfide reductase subunit B2: hdrB; heterodisulfide reductase subunit C2: hdrC. Alternatively: Coenzyme B + Coenzyme M + 2 Reduced ferredoxin + 2 H+ <=> Coenzyme M 7-mercaptoheptanoylthreonine-phosphate heterodisulfide + 2 Oxidized ferredoxin + 2 Hydrogen (R11943, EC 1.8.98.5). Catalysed by heterodisulfide reductase subunit B2: hdrB; heterodisulfide reductase subunit C2: hdrC; F420-non-reducing hydrogenase large subunit: R6Y96_08405; F420-non-reducing hydrogenase iron-sulfur subunit: R6Y96_02605; F420-non-reducing hydrogenase small subunit: R6Y96_08410. Alternatively: Coenzyme B + Coenzyme M + 2 Reduced ferredoxin + 2 CO2 + 2 H+ <=> Coenzyme M 7-mercaptoheptanoylthreonine-phosphate heterodisulfide + 2 Oxidized ferredoxin + 2 Formate (R11944, EC 1.8.98.6). Catalysed by formate dehydrogenase (coenzyme F420) beta subunit: R6Y96_05805, R6Y96_06470; heterodisulfide reductase subunit B2: hdrB; heterodisulfide reductase subunit C2: hdrC; F420-non-reducing hydrogenase iron-sulfur subunit: R6Y96_02605; formate dehydrogenase (coenzyme F420) alpha subunit: fdhF (R6Y96_05800), fdhF (R6Y96_06465).

[Reaction sequence 4]
1) L-Aspartate <=> 4-Phospho-L-aspartate. ATP + L-Aspartate <=> ADP + 4-Phospho-L-aspartate (R00480, EC 2.7.2.4). Catalysed by aspartate kinase: R6Y96_01285.
2) 4-Phospho-L-aspartate <=> L-Aspartate 4-semialdehyde. L-Aspartate 4-semialdehyde + Orthophosphate + NADP+ <=> 4-Phospho-L-aspartate + NADPH + H+ (R02291, EC 1.2.1.11). Catalysed by aspartate-semialdehyde dehydrogenase: asd (R6Y96_06800).
3) L-Aspartate 4-semialdehyde <=> (2S,4S)-4-Hydroxy-2,3,4,5-tetrahydrodipicolinate. L-Aspartate 4-semialdehyde + Pyruvate <=> (2S,4S)-4-Hydroxy-2,3,4,5-tetrahydrodipicolinate + H2O (R10147, EC 4.3.3.7). Catalysed by 4-hydroxy-tetrahydrodipicolinate synthase: dapA (R6Y96_06815).
4) (2S,4S)-4-Hydroxy-2,3,4,5-tetrahydrodipicolinate <=> 2,3,4,5-Tetrahydrodipicolinate. 2,3,4,5-Tetrahydrodipicolinate + NAD+ + H2O <=> (2S,4S)-4-Hydroxy-2,3,4,5-tetrahydrodipicolinate + NADH + H+ (R04198, EC 1.17.1.8). Catalysed by 4-hydroxy-tetrahydrodipicolinate reductase: dapB (R6Y96_06810). Alternatively: 2,3,4,5-Tetrahydrodipicolinate + NADP+ + H2O <=> (2S,4S)-4-Hydroxy-2,3,4,5-tetrahydrodipicolinate + NADPH + H+ (R04199, EC 1.17.1.8). Catalysed by 4-hydroxy-tetrahydrodipicolinate reductase: dapB.
5) 2,3,4,5-Tetrahydrodipicolinate <=> LL-2,6-Diaminoheptanedioate. LL-2,6-Diaminoheptanedioate + 2-Oxoglutarate <=> 2,3,4,5-Tetrahydrodipicolinate + L-Glutamate + H2O (R07613, EC 2.6.1.83). Catalysed by LL-diaminopimelate aminotransferase: R6Y96_09945.
6) LL-2,6-Diaminoheptanedioate <=> meso-2,6-Diaminoheptanedioate (R02735, EC 5.1.1.7). Catalysed by diaminopimelate epimerase: dapF (R6Y96_10105).
7) meso-2,6-Diaminoheptanedioate <=> L-Lysine. meso-2,6-Diaminoheptanedioate <=> L-Lysine + CO2 (R00451, EC 4.1.1.20). Catalysed by diaminopimelate decarboxylase: lysA (R6Y96_09940).

[Reaction sequence 5 (genes listed for only part of it)]
1) Acetyl-CoA <=> Acetoacetyl-CoA. 2 Acetyl-CoA <=> CoA + Acetoacetyl-CoA (R00238, EC 2.3.1.9). Catalysed by acetyl-CoA C-acetyltransferase: R6Y96_01560.
2) Acetoacetyl-CoA + Acetyl-CoA <=> (S)-3-Hydroxy-3-methylglutaryl-CoA. (S)-3-Hydroxy-3-methylglutaryl-CoA + CoA <=> Acetyl-CoA + H2O + Acetoacetyl-CoA (R01978, EC 2.3.3.10). Catalysed by hydroxymethylglutaryl-CoA synthase: R6Y96_01555.
3) (S)-3-Hydroxy-3-methylglutaryl-CoA <=> (R)-Mevalonate. (R)-Mevalonate + CoA + 2 NADP+ <=> (S)-3-Hydroxy-3-methylglutaryl-CoA + 2 NADPH + 2 H+ (R02082, EC 1.1.1.34). Catalysed by hydroxymethylglutaryl-CoA reductase (NADPH): hmgA (R6Y96_02455).
4) (R)-Mevalonate <=> (R)-5-Phosphomevalonate. ATP + (R)-Mevalonate <=> ADP + (R)-5-Phosphomevalonate (R02245, EC 2.7.1.36). Catalysed by mevalonate kinase: mvk (R6Y96_08740).
5) (R)-5-Phosphomevalonate <=> trans-Anhydromevalonate 5-phosphate. (R)-5-Phosphomevalonate <=> trans-Anhydromevalonate 5-phosphate + H2O (R12894, EC 4.2.1.182). Catalysed by phosphomecalonate degydratase small subunit: R6Y96_07365; phosphomecalonate degydratase large subunit: R6Y96_01585.
6) trans-Anhydromevalonate 5-phosphate <=> Isopentenyl phosphate. trans-Anhydromevalonate 5-phosphate <=> Isopentenyl phosphate + CO2 (R12895, EC 4.1.1.126). Catalysed by flavin prenyltransferase: R6Y96_01575; anhydromevalonate phosphate decarboxylase: R6Y96_01580.
7) From the product of step 3: (R)-Mevalonate <=> (R)-Mevalonate 3-phosphate. Reaction R10779. No gene is listed for this step.
8) (R)-Mevalonate 3-phosphate <=> (R)-Mevalonate 3,5-bisphosphate. Reaction R10780. No gene is listed for this step.
9) (R)-Mevalonate 3,5-bisphosphate <=> Isopentenyl phosphate. Reaction R10781. No gene is listed for this step.
10) Isopentenyl phosphate <=> Isopentenyl diphosphate. ATP + Isopentenyl phosphate <=> ADP + Isopentenyl diphosphate (R10093, EC 2.7.4.26). Catalysed by isopentenyl phosphate kinase: R6Y96_08745.
11) Isopentenyl diphosphate <=> Dimethylallyl diphosphate (R01123, EC 5.3.3.2). Catalysed by isopentenyl-diphosphate Delta-isomerase: fni (R6Y96_08750).

[Reaction sequence 6]
1) Glycerone phosphate <=> D-Glyceraldehyde 3-phosphate. D-Glyceraldehyde 3-phosphate <=> Glycerone phosphate (R01015, EC 5.3.1.1). Catalysed by triosephosphate isomerase (TIM): tpiA (R6Y96_03055).
2) D-Glyceraldehyde 3-phosphate <=> 3-Phospho-D-glyceroyl phosphate. D-Glyceraldehyde 3-phosphate + Orthophosphate + NAD+ <=> 3-Phospho-D-glyceroyl phosphate + NADH + H+ (R01061, EC 1.2.1.59). Catalysed by glyceraldehyde-3-phosphate dehydrogenase (NAD(P)+) (phosphorylating): R6Y96_01865. Alternatively: D-Glyceraldehyde 3-phosphate + Orthophosphate + NADP+ <=> 3-Phospho-D-glyceroyl phosphate + NADPH + H+ (R01063, EC 1.2.1.59). Catalysed by glyceraldehyde-3-phosphate dehydrogenase (NAD(P)+) (phosphorylating): R6Y96_01865.
3) 3-Phospho-D-glyceroyl phosphate <=> 3-Phospho-D-glycerate. ATP + 3-Phospho-D-glycerate <=> ADP + 3-Phospho-D-glyceroyl phosphate (R01512, EC 2.7.2.3). Catalysed by phosphoglycerate kinase: R6Y96_02075.
4) 3-Phospho-D-glycerate <=> 2-Phospho-D-glycerate. 2-Phospho-D-glycerate <=> 3-Phospho-D-glycerate (R01518, EC 5.4.2.12). Catalysed by 2,3-bisphosphoglycerate-independent phosphoglycerate mutase: R6Y96_04135, R6Y96_09345.
5) 2-Phospho-D-glycerate <=> Phosphoenolpyruvate. 2-Phospho-D-glycerate <=> Phosphoenolpyruvate + H2O (R00658, EC 4.2.1.11). Catalysed by enolase 1/2/3: R6Y96_08725.
6) Phosphoenolpyruvate <=> Pyruvate. ATP + Pyruvate <=> ADP + Phosphoenolpyruvate (R00200, EC 2.7.1.40). Catalysed by pyruvate kinase: pyk (R6Y96_10280).

[Reaction sequence 7]
1) Acetyl-CoA <=> Pyruvate. 2 Reduced ferredoxin + Acetyl-CoA + CO2 + 2 H+ <=> 2 Oxidized ferredoxin + Pyruvate + CoA (R01196, EC 1.2.7.1, 1.2.7.11). Catalysed by pyruvate ferredoxin oxidoreductase alpha subunit: R6Y96_01400, R6Y96_09380; pyruvate ferredoxin oxidoreductase beta subunit: R6Y96_01395, R6Y96_09385; pyruvate ferredoxin oxidoreductase delta subunit: R6Y96_01410, R6Y96_09375; pyruvate ferredoxin oxidoreductase gamma subunit: R6Y96_01405, R6Y96_09370; 2-oxoglutarate/2-oxoacid ferredoxin oxidoreductase subunit alpha: R6Y96_00485, R6Y96_04700; 2-oxoglutarate/2-oxoacid ferredoxin oxidoreductase subunit beta: R6Y96_00490, R6Y96_04705.
2) Pyruvate <=> Oxaloacetate. ATP + Pyruvate + HCO3- <=> ADP + Orthophosphate + Oxaloacetate (R00344, EC 6.4.1.1). Catalysed by pyruvate carboxylase subunit A: R6Y96_06070; pyruvate carboxylase subunit B: oadA (R6Y96_06075).
3) Oxaloacetate <=> (S)-Malate. (S)-Malate + NAD+ <=> Oxaloacetate + NADH + H+ (R00342, EC 1.1.1.37). Catalysed by malate dehydrogenase: R6Y96_01755, R6Y96_05845.
4) (S)-Malate <=> Fumarate. (S)-Malate <=> Fumarate + H2O (R01082, EC 4.2.1.2). Catalysed by fumarate hydratase subunit alpha: R6Y96_04685; fumarate hydratase subunit beta: R6Y96_04690.
5) Fumarate <=> Succinate. Fumarate + Coenzyme M + Coenzyme B <=> Succinate + Coenzyme M 7-mercaptoheptanoylthreonine-phosphate heterodisulfide (R10660, EC 1.3.4.1). Catalysed by fumarate reductase (CoM/CoB) subunit A: tfrA (R6Y96_01290); fumarate reductase (CoM/CoB) subunit B: tfrB (R6Y96_01295).
6) Succinate <=> Succinyl-CoA. ATP + Succinate + CoA <=> ADP + Orthophosphate + Succinyl-CoA (R00405, EC 6.2.1.5). Catalysed by succinyl-CoA synthetase alpha subunit: sucD (R6Y96_04720); succinyl-CoA synthetase beta subunit: R6Y96_04715.
7) Succinyl-CoA <=> 2-Oxoglutarate. 2 Reduced ferredoxin + Succinyl-CoA + CO2 + 2 H+ <=> 2 Oxidized ferredoxin + 2-Oxoglutarate + CoA (R01197, EC 1.2.7.11, 1.2.7.3). Catalysed by 2-oxoglutarate/2-oxoacid ferredoxin oxidoreductase subunit alpha: R6Y96_00485, R6Y96_04700; 2-oxoglutarate/2-oxoacid ferredoxin oxidoreductase subunit beta: R6Y96_00490, R6Y96_04705; 2-oxoglutarate ferredoxin oxidoreductase subunit delta: R6Y96_04695; 2-oxoglutarate ferredoxin oxidoreductase subunit gamma: R6Y96_04710.

[Reaction sequence 8]
1) Chorismate <=> Anthranilate. Chorismate + Ammonia <=> Anthranilate + Pyruvate + H2O (R00985, EC 4.1.3.27). Catalysed by anthranilate synthase component I: R6Y96_01150; anthranilate synthase component II: R6Y96_01145. Alternatively: Chorismate + L-Glutamine <=> Anthranilate + Pyruvate + L-Glutamate (R00986, EC 4.1.3.27). Catalysed by anthranilate synthase component I: R6Y96_01150; anthranilate synthase component II: R6Y96_01145.
2) Anthranilate <=> N-(5-Phospho-D-ribosyl)anthranilate. N-(5-Phospho-D-ribosyl)anthranilate + Diphosphate <=> Anthranilate + 5-Phospho-alpha-D-ribose 1-diphosphate (R01073, EC 2.4.2.18). Catalysed by anthranilate phosphoribosyltransferase: trpD (R6Y96_01140).
3) N-(5-Phospho-D-ribosyl)anthranilate <=> 1-(2-Carboxyphenylamino)-1-deoxy-D-ribulose 5-phosphate (R03509, EC 5.3.1.24). Catalysed by phosphoribosylanthranilate isomerase: R6Y96_00450, R6Y96_01130.
4) 1-(2-Carboxyphenylamino)-1-deoxy-D-ribulose 5-phosphate <=> Indoleglycerol phosphate. 1-(2-Carboxyphenylamino)-1-deoxy-D-ribulose 5-phosphate <=> Indoleglycerol phosphate + CO2 + H2O (R03508, EC 4.1.1.48). Catalysed by indole-3-glycerol phosphate synthase: R6Y96_01135.
5) Indoleglycerol phosphate <=> L-Tryptophan. L-Serine + Indoleglycerol phosphate <=> L-Tryptophan + D-Glyceraldehyde 3-phosphate + H2O (R02722, EC 4.2.1.20). Catalysed by tryptophan synthase alpha chain: trpA (R6Y96_01120); tryptophan synthase beta chain: trpB (R6Y96_01125); tryptophan synthase beta chain: R6Y96_01155.

[Reaction sequence 9]
1) L-Glutamine <=> Carbamoyl phosphate. 2 ATP + L-Glutamine + HCO3- + H2O <=> 2 ADP + Orthophosphate + L-Glutamate + Carbamoyl phosphate (R00575, EC 6.3.5.5). Catalysed by carbamoyl-phosphate synthase large subunit: carB (R6Y96_07260); carbamoyl-phosphate synthase small subunit: carA (R6Y96_07265).
2) Carbamoyl phosphate <=> N-Carbamoyl-L-aspartate. Carbamoyl phosphate + L-Aspartate <=> Orthophosphate + N-Carbamoyl-L-aspartate (R01397, EC 2.1.3.2). Catalysed by aspartate carbamoyltransferase catalytic subunit: pyrB (R6Y96_05030); aspartate carbamoyltransferase regulatory subunit: pyrI (R6Y96_05025).
3) N-Carbamoyl-L-aspartate <=> (S)-Dihydroorotate. (S)-Dihydroorotate + H2O <=> N-Carbamoyl-L-aspartate (R01993, EC 3.5.2.3). Catalysed by dihydroorotase: pyrC (R6Y96_03145).
4) (S)-Dihydroorotate <=> Orotate. (S)-Dihydroorotate + NAD+ <=> Orotate + H+ + NADH (R01869, EC 1.3.1.14). Catalysed by dihydroorotate dehydrogenase electron transfer subunit: R6Y96_05855; dihydroorotate dehydrogenase (NAD+) catalytic subunit: R6Y96_05850.
5) Orotate + 5-Phospho-alpha-D-ribose 1-diphosphate <=> Orotidine 5'-phosphate. Orotidine 5'-phosphate + Diphosphate <=> Orotate + 5-Phospho-alpha-D-ribose 1-diphosphate (R01870, EC 2.4.2.10). Catalysed by orotate phosphoribosyltransferase: pyrE (R6Y96_08375).
6) Orotidine 5'-phosphate <=> UMP. Orotidine 5'-phosphate <=> UMP + CO2 (R00965, EC 4.1.1.23). Catalysed by orotidine-5'-phosphate decarboxylase: pyrF (R6Y96_01505).

[Reaction sequence 10]
1) 5-Amino-6-(1-D-ribitylamino)uracil <=> 5-Amino-5-(4-hydroxybenzyl)-6-(D-ribitylimino)-5,6-dihydrouracil. 5-Amino-6-(1-D-ribitylamino)uracil + L-Tyrosine + S-Adenosyl-L-methionine <=> 5-Amino-5-(4-hydroxybenzyl)-6-(D-ribitylimino)-5,6-dihydrouracil + Iminoglycine + L-Methionine + 5'-Deoxyadenosine (R12161, EC 2.5.1.147). Catalysed by 5-amino-6-(D-ribitylamino)uracil---L-tyrosine 4-hydroxyphenyl transferase: cofH (R6Y96_01050), cofH (R6Y96_01055).
2) 5-Amino-5-(4-hydroxybenzyl)-6-(D-ribitylimino)-5,6-dihydrouracil <=> 7,8-Didemethyl-8-hydroxy-5-deazariboflavin. 5-Amino-5-(4-hydroxybenzyl)-6-(D-ribitylimino)-5,6-dihydrouracil + S-Adenosyl-L-methionine <=> 7,8-Didemethyl-8-hydroxy-5-deazariboflavin + Ammonia + L-Methionine + 5'-Deoxyadenosine (R12162, EC 4.3.1.32). Catalysed by 7,8-didemethyl-8-hydroxy-5-deazariboflavin synthase: cofG (R6Y96_08870).
3) New starting compound: (2S)-2-Phospholactate <=> (2S)-Lactyl-2-diphospho-5'-guanosine. (2S)-2-Phospholactate + GTP <=> (2S)-Lactyl-2-diphospho-5'-guanosine + Diphosphate (R09397, EC 2.7.7.68). Catalysed by 2-phospho-L-lactate/phosphoenolpyruvate guanylyltransferase: cofC (R6Y96_08865).
4) (2S)-Lactyl-2-diphospho-5'-guanosine + 7,8-Didemethyl-8-hydroxy-5-deazariboflavin <=> Coenzyme F420-0. 7,8-Didemethyl-8-hydroxy-5-deazariboflavin + (2S)-Lactyl-2-diphospho-5'-guanosine <=> Coenzyme F420-0 + GMP (R09398, EC 2.7.8.28). Catalysed by LPPG:FO 2-phospho-L-lactate transferase: R6Y96_10040, cofD (R6Y96_10045).
5) Coenzyme F420-0 <=> Coenzyme F420-1. Coenzyme F420-0 + GTP + L-Glutamate <=> Coenzyme F420-1 + GDP + Orthophosphate (R09399, EC 6.3.2.31). Catalysed by coenzyme F420-0:L-glutamate ligase / coenzyme F420-1:gamma-L-glutamate ligase: R6Y96_09040.
6) Coenzyme F420-1 <=> Coenzyme F420. Coenzyme F420-1 + GTP + L-Glutamate <=> Coenzyme F420 + GDP + Orthophosphate (R09400, EC 6.3.2.34). Catalysed by coenzyme F420-0:L-glutamate ligase / coenzyme F420-1:gamma-L-glutamate ligase: R6Y96_09040.

[Reaction sequence 11 (genes listed for only part of it)]
1) Uridine <=> alpha-D-Ribose 1-phosphate. Reaction R01876. No gene is listed for this step.
2) New starting compound: Guanosine <=> alpha-D-Ribose 1-phosphate. Reaction R02147. No gene is listed for this step.
3) alpha-D-Ribose 1-phosphate <=> D-Ribose 1,5-bisphosphate. Reaction R11535 or R13089. No gene is listed for this step.
4) New starting compound: AMP <=> D-Ribose 1,5-bisphosphate. AMP + Orthophosphate <=> Adenine + D-Ribose 1,5-bisphosphate (R10836, EC 2.4.2.57). Catalysed by AMP phosphorylase: R6Y96_00015.
5) New starting compound: CMP <=> D-Ribose 1,5-bisphosphate. CMP + Orthophosphate <=> Cytosine + D-Ribose 1,5-bisphosphate (R10837, EC 2.4.2.57). Catalysed by AMP phosphorylase: R6Y96_00015.
6) New starting compound: UMP <=> D-Ribose 1,5-bisphosphate. UMP + Orthophosphate <=> Uracil + D-Ribose 1,5-bisphosphate (R10838, EC 2.4.2.57). Catalysed by AMP phosphorylase: R6Y96_00015.
7) D-Ribose 1,5-bisphosphate <=> D-Ribulose 1,5-bisphosphate (R10555, EC 5.3.1.29). Catalysed by ribose 1,5-bisphosphate isomerase: R6Y96_00655.
8) D-Ribulose 1,5-bisphosphate <=> 3-Phospho-D-glycerate. D-Ribulose 1,5-bisphosphate + Oxygen <=> 3-Phospho-D-glycerate + 2-Phosphoglycolate (R03140, EC 4.1.1.39). Catalysed by ribulose-bisphosphate carboxylase large chain: rbcL (R6Y96_06575).
9) From the product of step 7: D-Ribulose 1,5-bisphosphate <=> D-Ribulose 1-phosphate. Reaction R13090. No gene is listed for this step.
10) D-Ribulose 1-phosphate <=> Glycerone phosphate. D-Ribulose 1-phosphate <=> Glycerone phosphate + Glycolaldehyde (R12696, EC 4.1.2.17). Catalysed by L-fuculose-phosphate aldolase: R6Y96_06020.

[Reaction sequence 12]
1) L-Glutamate <=> N-Acetyl-L-glutamate. Acetyl-CoA + L-Glutamate <=> CoA + N-Acetyl-L-glutamate (R00259, EC 2.3.1.1). Catalysed by glutamate N-acetyltransferase / amino-acid N-acetyltransferase: argJ (R6Y96_00740).
2) N-Acetyl-L-glutamate <=> N-Acetyl-L-glutamate 5-phosphate. ATP + N-Acetyl-L-glutamate <=> ADP + N-Acetyl-L-glutamate 5-phosphate (R02649, EC 2.7.2.8). Catalysed by acetylglutamate kinase: argB (R6Y96_00745).
3) N-Acetyl-L-glutamate 5-phosphate <=> N-Acetyl-L-glutamate 5-semialdehyde. N-Acetyl-L-glutamate 5-semialdehyde + Orthophosphate + NADP+ <=> N-Acetyl-L-glutamate 5-phosphate + NADPH + H+ (R03443, EC 1.2.1.38). Catalysed by N-acetyl-gamma-glutamyl-phosphate reductase: argC (R6Y96_00730).
4) N-Acetyl-L-glutamate 5-semialdehyde <=> N-Acetylornithine. N-Acetylornithine + 2-Oxoglutarate <=> N-Acetyl-L-glutamate 5-semialdehyde + L-Glutamate (R02283, EC 2.6.1.11). Catalysed by acetylornithine/N-succinyldiaminopimelate aminotransferase: R6Y96_09990.
5) N-Acetylornithine <=> L-Ornithine. N-Acetylornithine + L-Glutamate <=> L-Ornithine + N-Acetyl-L-glutamate (R02282, EC 2.3.1.35). Catalysed by glutamate N-acetyltransferase / amino-acid N-acetyltransferase: argJ.

[Reaction sequence 13]
1) UMP <=> UDP. ATP + UMP <=> ADP + UDP (R00158, EC 2.7.4.22). Catalysed by uridylate kinase: pyrH (R6Y96_09270).
2) UDP <=> UTP. ATP + UDP <=> ADP + UTP (R00156, EC 2.7.4.6). Catalysed by nucleoside-diphosphate kinase: ndk (R6Y96_09425).
3) UTP <=> CTP. ATP + UTP + Ammonia <=> ADP + Orthophosphate + CTP (R00571, EC 6.3.4.2). Catalysed by CTP synthase: R6Y96_10000. Alternatively: ATP + UTP + L-Glutamine + H2O <=> ADP + Orthophosphate + CTP + L-Glutamate (R00573, EC 6.3.4.2). Catalysed by CTP synthase: R6Y96_10000.
4) CTP <=> CDP. ATP + CDP <=> ADP + CTP (R00570, EC 2.7.4.6). Catalysed by nucleoside-diphosphate kinase: ndk.

[Reaction sequence 14]
1) GTP <=> (8S)-3',8-Cyclo-7,8-dihydroguanosine 5'-triphosphate. GTP + S-Adenosyl-L-methionine + Reduced acceptor <=> (8S)-3',8-Cyclo-7,8-dihydroguanosine 5'-triphosphate + 5'-Deoxyadenosine + L-Methionine + Acceptor (R09394, EC 4.1.99.22). Catalysed by GTP 3',8-cyclase: moaA (R6Y96_06890).
2) (8S)-3',8-Cyclo-7,8-dihydroguanosine 5'-triphosphate <=> Precursor Z. (8S)-3',8-Cyclo-7,8-dihydroguanosine 5'-triphosphate + H2O <=> Precursor Z + Diphosphate (R11372, EC 4.6.1.17). Catalysed by cyclic pyranopterin monophosphate synthase: moaC (R6Y96_05065).
3) Precursor Z <=> Molybdopterin. Precursor Z + 2 Thiocarboxy-[sulfur-carrier protein] <=> Molybdopterin + 2 Sulfur-carrier protein (R09395, EC 2.8.1.12). Catalysed by molybdopterin synthase catalytic subunit: R6Y96_05705, mobB (R6Y96_06230).
4) Molybdopterin <=> Adenylated molybdopterin. ATP + Molybdopterin <=> Diphosphate + Adenylated molybdopterin (R09726, EC 2.7.7.75). Catalysed by molybdopterin adenylyltransferase: R6Y96_01895.
5) Adenylated molybdopterin <=> Molybdoenzyme molybdenum cofactor. Adenylated molybdopterin + Molybdate <=> Molybdoenzyme molybdenum cofactor + AMP + H2O (R09735, EC 2.10.1.1). Catalysed by molybdopterin molybdotransferase: R6Y96_02955, R6Y96_04010, R6Y96_04015, R6Y96_06450.

[Reaction sequence 15 (genes listed for only part of it)]
1) Glycine + NAD+ <=> ADP-5-ethyl-4-methylthiazole-2-carboxylate. NAD+ + Glycine + Hydrogen sulfide <=> Nicotinamide + ADP-5-ethyl-4-methylthiazole-2-carboxylate + 3 H2O (R12026, EC 2.4.2.59). Catalysed by sulfide-dependent adenosine diphosphate thiazole synthase: R6Y96_03785.
2) ADP-5-ethyl-4-methylthiazole-2-carboxylate <=> 2-(2-Carboxy-4-methylthiazol-5-yl)ethyl phosphate. Reaction R10711. No gene is listed for this step.
3) New starting compound: Aminoimidazole ribotide <=> 4-Amino-2-methyl-5-(phosphooxymethyl)pyrimidine. Aminoimidazole ribotide + S-Adenosyl-L-methionine <=> 4-Amino-2-methyl-5-(phosphooxymethyl)pyrimidine + 5'-Deoxyadenosine + L-Methionine + Formate + CO (R03472, EC 4.1.99.17). Catalysed by phosphomethylpyrimidine synthase: thiC (R6Y96_01075), thiC (R6Y96_06360), thiC (R6Y96_07205).
4) 4-Amino-2-methyl-5-(phosphooxymethyl)pyrimidine <=> 4-Amino-5-hydroxymethyl-2-methylpyrimidine diphosphate. ATP + 4-Amino-2-methyl-5-(phosphooxymethyl)pyrimidine <=> ADP + 4-Amino-5-hydroxymethyl-2-methylpyrimidine diphosphate (R04509, EC 2.7.4.7). Catalysed by hydroxymethylpyrimidine/phosphomethylpyrimidine kinase: thiD (R6Y96_07680).
5) 4-Amino-5-hydroxymethyl-2-methylpyrimidine diphosphate + 2-(2-Carboxy-4-methylthiazol-5-yl)ethyl phosphate <=> Thiamin monophosphate. 4-Amino-5-hydroxymethyl-2-methylpyrimidine diphosphate + 2-(2-Carboxy-4-methylthiazol-5-yl)ethyl phosphate <=> Thiamin monophosphate + Diphosphate + CO2 (R10712, EC 2.5.1.3). Catalysed by thiamine-phosphate pyrophosphorylase: thiE (R6Y96_02275).
6) Thiamin monophosphate <=> Thiamin diphosphate. ATP + Thiamin monophosphate <=> ADP + Thiamin diphosphate (R00617, EC 2.7.4.16). Catalysed by thiamine-monophosphate kinase: thiL (R6Y96_07820).

The pathway described above: Metabolic pathways - Methanoculleus receptaculi
KEGG pathway mrc01100
Class: Pathway map
